De Novo Triacylglycerol Biosynthesis TG(i-20:0/i-15:0/i-22:0) (SMP0040473, PW041377)

Organism: Homo sapiens
Category: Metabolic

Steps
1. NADH + Dihydroxyacetone phosphate + Hydrogen Ion => NAD + Glycerol 3-phosphate; enzyme: Glycerol-3-phosphate dehydrogenase [NAD(+)], cytoplasmic (GPD1)
2. Isoeicosanoyl-CoA + Glycerol 3-phosphate => Coenzyme A + LPA(i-20:0/0:0); enzyme: Glycerol-3-phosphate acyltransferase 1, mitochondrial (GPAM)
3. LPA(i-20:0/0:0) + Isopentadecanoyl-CoA => Coenzyme A + PA(i-20:0/i-15:0); enzyme: 1-acyl-sn-glycerol-3-phosphate acyltransferase alpha (AGPAT1)
4. Water + PA(i-20:0/i-15:0) => DG(i-20:0/i-15:0/0:0) + Phosphate; enzyme: Phosphatidate phosphatase LPIN1 (LPIN1)
5. DG(i-20:0/i-15:0/0:0) + Isodocosanoyl-CoA => Coenzyme A + TG(i-20:0/i-15:0/i-22:0); enzyme: Diacylglycerol O-acyltransferase 1 (DGAT1)

Linked pathways
Glycolysis via Dihydroxyacetone phosphate

Proteins
Glycerol-3-phosphate acyltransferase 1, mitochondrial (GPAM, Q9HCL2); Glycerol-3-phosphate dehydrogenase [NAD(+)], cytoplasmic (GPD1, P21695); 1-acyl-sn-glycerol-3-phosphate acyltransferase alpha (AGPAT1, Q99943); Diacylglycerol O-acyltransferase 1 (DGAT1, O75907); Phosphatidate phosphatase LPIN1 (LPIN1, Q14693)

Metabolites
Coenzyme A; DG(i-20:0/i-15:0/0:0); Dihydroxyacetone phosphate; Glycerol 3-phosphate; Hydrogen Ion; Isodocosanoyl-CoA; Isoeicosanoyl-CoA; Isopentadecanoyl-CoA; LPA(i-20:0/0:0); NAD; NADH; PA(i-20:0/i-15:0); Phosphate; TG(i-20:0/i-15:0/i-22:0); Water

Summary
A triglyceride (TG, triacylglycerol, TAG, or triacylglyceride) is an ester derived from glycerol and three fatty acids. Triglycerides are the main constituents of body fat in humans and other animals, as well as vegetable fat. They are also present in the blood to enable the bidirectional transference of adipose fat and blood glucose from the liver, and are a major component of human skin oils. (Wikipedia) De novo biosynthesis of triglycerides is also known as the phosphatidic acid pathway, and it is mainly associated with the liver and adipose tissue. All membrane-localized enzymes are coloured dark green in the image. First, dihydroxyacetone phosphate (or glycerone phosphate) from glycolysis is used by the cytosolic enzyme glycerol-3-phosphate dehydrogenase [NAD(+)] to synthesize sn-glycerol 3-phosphate. Second, the mitochondrial outer membrane enzyme glycerol-3-phosphate acyltransferase esterifies an acyl-group to the sn-1 position of sn-glycerol 3-phosphate to form 1-acyl-sn-glycerol 3-phosphate (lysophosphatidic acid or LPA). The next three steps are localized to the endoplasmic reticulum membrane. The enzyme 1-acyl-sn-glycerol-3-phosphate acyltransferase converts LPA into phosphatidic acid (1,2-diacyl-sn-glycerol 3-phosphate) by esterifying an acyl-group to the sn-2 position of the glycerol backbone. Next, magnesium-dependent phosphatidate phosphatase catalyzes the conversion of phosphatidic acid into diacylglycerol. Last, the enzyme diacylglycerol O-acyltransferase synthesizes triacylglycerol from diacylglycerol and a fatty acyl-CoA.

References
PMID 18238778, PMID 21873652, PMID 16214399, PMID 8944226, PMID 24549054, PMID 7772607, PMID 14702039, PMID 17974005